Arginine and proline metabolism in an organism or community that the file does not name
Subsystem of Pseudomonas_E_iridis_S13_bc10_testmultiplegenomes (TheMEMOLab/SalmonMicrobialGenomeAtlas_SMGA), a genome-scale metabolic model of an organism or community that the file does not name. It holds 35 reactions and 60 genes.
The model file names no subsystems; reactions are grouped by the subsystem or pathway that their identifiers have in BiGG, VMH, KEGG or MetaCyc, so a group may be only a fragment of its pathway.

- H2O + 3 H+ + Allophanate → 2 CO2 + 2 Ammonium in the cytosol. urea 1 carboxylate amidohydrolase (EC 3.5.1.54), encoded by Pseudomonas_E_iridis_S13_bc10__testmultiplegenomes.RAST.CDS.3046 and Pseudomonas_E_iridis_S13_bc10__testmultiplegenomes.RAST.CDS.3045.
- H2O + L-Arginine → Ammonium + L-Citrulline in the cytosol. L Arginine iminohydrolase (EC 3.5.3.6), encoded by Pseudomonas_E_iridis_S13_bc10__testmultiplegenomes.RAST.CDS.103.
- H2O + Naccitr_L ⇌ Acetate + L-Citrulline in the cytosol. N acetyl L citrulline amidohydrolase (EC 3.5.1.16), encoded by Pseudomonas_E_iridis_S13_bc10__testmultiplegenomes.RAST.CDS.4816.
- H2O + N2-Acetyl-L-ornithine ⇌ Acetate + Ornithine in the cytosol. N2 Acetyl L ornithine amidohydrolase (EC 3.5.1.14, 3.5.1.16), encoded by Pseudomonas_E_iridis_S13_bc10__testmultiplegenomes.RAST.CDS.4816.
- H+ + Ornithine → CO2 + Putrescine in the cytosol. L ornithine carboxy lyase putrescine forming (EC 4.1.1.17), encoded by Pseudomonas_E_iridis_S13_bc10__testmultiplegenomes.RAST.CDS.3653.
- Ornithine → Ammonium + L-Proline in the cytosol. L ornithine ammonia lyase cyclizing L proline forming (EC 4.3.1.12), encoded by Pseudomonas_E_iridis_S13_bc10__testmultiplegenomes.RAST.CDS.3477.
- NAD+ + L-Proline ⇌ 2 H+ + NADH + 1-Pyrroline-5-carboxylate in the cytosol. L Proline NAD plus 5 oxidoreductase (EC 1.5.1.2), encoded by Pseudomonas_E_iridis_S13_bc10__testmultiplegenomes.RAST.CDS.1675 or Pseudomonas_E_iridis_S13_bc10__testmultiplegenomes.RAST.CDS.4917.
- NADP+ + L-Proline ⇌ 2 H+ + NADPH + 1-Pyrroline-5-carboxylate in the cytosol. L Proline NADP plus 5 oxidoreductase (EC 1.5.1.2), encoded by Pseudomonas_E_iridis_S13_bc10__testmultiplegenomes.RAST.CDS.4917 or Pseudomonas_E_iridis_S13_bc10__testmultiplegenomes.RAST.CDS.1675.
- FAD + L-Proline ⇌ FADH2 + 1-Pyrroline-5-carboxylate in the cytosol. Proline dehydrogenase (EC 1.5.99.8), encoded by Pseudomonas_E_iridis_S13_bc10__testmultiplegenomes.RAST.CDS.4021.
- Carbamoyl phosphate + Ornithine → H+ + Phosphate + L-Citrulline in the cytosol. Carbamoyl phosphate L ornithine carbamoyltransferase (EC 2.1.3.3), encoded by Pseudomonas_E_iridis_S13_bc10__testmultiplegenomes.RAST.CDS.102 or Pseudomonas_E_iridis_S13_bc10__testmultiplegenomes.RAST.CDS.5764.
- L-Glutamate + N2-Acetyl-L-ornithine ⇌ N-Acetyl-L-glutamate + Ornithine in the cytosol. N2 Acetyl L ornithine L glutamate N acetyltransferase (EC 2.3.1.35), encoded by Pseudomonas_E_iridis_S13_bc10__testmultiplegenomes.RAST.CDS.60.
- ATP + N-Acetyl-L-glutamate ⇌ ADP + N-Acetyl-L-glutamyl 5-phosphate in the cytosol. ATP N acetyl L glutamate 5 phosphotransferase (EC 2.7.2.8), encoded by Pseudomonas_E_iridis_S13_bc10__testmultiplegenomes.RAST.CDS.4696.
- H+ + NADPH + N-Acetyl-L-glutamyl 5-phosphate → Phosphate + NADP+ + N-Acetyl-L-glutamate 5-semialdehyde in the cytosol. N acetyl L glutamate 5 semialdehyde NADP plus 5 oxidoreductase phosphrylating (EC 1.2.1.38), encoded by Pseudomonas_E_iridis_S13_bc10__testmultiplegenomes.RAST.CDS.5155.
- 2-Oxoglutarate + N2-Acetyl-L-ornithine ⇌ L-Glutamate + N-Acetyl-L-glutamate 5-semialdehyde in the cytosol. N2 Acetyl L ornithine 2 oxoglutarate aminotransferase (EC 2.6.1.11), encoded by Pseudomonas_E_iridis_S13_bc10__testmultiplegenomes.RAST.CDS.5642 or Pseudomonas_E_iridis_S13_bc10__testmultiplegenomes.RAST.CDS.5071 or Pseudomonas_E_iridis_S13_bc10__testmultiplegenomes.RAST.CDS.4543.
- ATP + L-Glutamate → ADP + L-Glutamate 5-phosphate in the cytosol. ATP L glutamate 5 phosphotransferase (EC 2.7.2.11), encoded by Pseudomonas_E_iridis_S13_bc10__testmultiplegenomes.RAST.CDS.5420.
- H+ + NADPH + L-Glutamate 5-phosphate → Phosphate + NADP+ + L-Glutamate 5-semialdehyde in the cytosol. L glutamate 5 semialdehyde NADP plus 5 oxidoreductase phosphorylating (EC 1.2.1.41), encoded by Pseudomonas_E_iridis_S13_bc10__testmultiplegenomes.RAST.CDS.5288 or Pseudomonas_E_iridis_S13_bc10__testmultiplegenomes.RAST.CDS.1015.
- H2O + NAD+ + L-Glutamate 5-semialdehyde → 2 H+ + NADH + L-Glutamate in the cytosol. L Glutamate 5 semialdehyde NAD plus oxidoreductase (EC 1.2.1.88, 1.5.1.12), encoded by Pseudomonas_E_iridis_S13_bc10__testmultiplegenomes.RAST.CDS.4021.
- L-Glutamate + Acetyl-CoA → H+ + CoA + N-Acetyl-L-glutamate in the cytosol. acetyl CoA L glutamate N acetyltransferase (EC 2.3.1.1), encoded by (Pseudomonas_E_iridis_S13_bc10__testmultiplegenomes.RAST.CDS.60 or Pseudomonas_E_iridis_S13_bc10__testmultiplegenomes.RAST.CDS.4817) or (Pseudomonas_E_iridis_S13_bc10__testmultiplegenomes.RAST.CDS.157 or Pseudomonas_E_iridis_S13_bc10__testmultiplegenomes.RAST.CDS.5629 or Pseudomonas_E_iridis_S13_bc10__testmultiplegenomes.RAST.CDS.1933 or Pseudomonas_E_iridis_S13_bc10__testmultiplegenomes.RAST.CDS.1195 or Pseudomonas_E_iridis_S13_bc10__testmultiplegenomes.RAST.CDS.5360 or Pseudomonas_E_iridis_S13_bc10__testmultiplegenomes.RAST.CDS.2166 or Pseudomonas_E_iridis_S13_bc10__testmultiplegenomes.RAST.CDS.5742 or Pseudomonas_E_iridis_S13_bc10__testmultiplegenomes.RAST.CDS.1290 or Pseudomonas_E_iridis_S13_bc10__testmultiplegenomes.RAST.CDS.5269 or Pseudomonas_E_iridis_S13_bc10__testmultiplegenomes.RAST.CDS.1680 or Pseudomonas_E_iridis_S13_bc10__testmultiplegenomes.RAST.CDS.944 or Pseudomonas_E_iridis_S13_bc10__testmultiplegenomes.RAST.CDS.1880 or Pseudomonas_E_iridis_S13_bc10__testmultiplegenomes.RAST.CDS.1020 or Pseudomonas_E_iridis_S13_bc10__testmultiplegenomes.RAST.CDS.144 or Pseudomonas_E_iridis_S13_bc10__testmultiplegenomes.RAST.CDS.760 or Pseudomonas_E_iridis_S13_bc10__testmultiplegenomes.RAST.CDS.1838).
- H2O + N2-Succinyl-L-glutamate ⇌ L-Glutamate + Succinate in the cytosol. N succinyl L glutamate amidohydrolase (EC 3.5.1.96), encoded by Pseudomonas_E_iridis_S13_bc10__testmultiplegenomes.RAST.CDS.206.
- 2-Oxoglutarate + N2-Succinyl-L-ornithine ⇌ L-Glutamate + N2-Succinyl-L-glutamate 5-semialdehyde in the cytosol. N2 succinyl L ornithine 2 oxoglutarate 5 aminotransferase (EC 2.6.1.13, 2.6.1.81), encoded by Pseudomonas_E_iridis_S13_bc10__testmultiplegenomes.RAST.CDS.200.
- H2O + Gamma-glutamyl-gamma aminobutyric acid ⇌ L-Glutamate + 4-Aminobutanoate in the cytosol. 4 Glutamylaminobutanoate amidohydrolase (EC 3.5.1.94), encoded by Pseudomonas_E_iridis_S13_bc10__testmultiplegenomes.RAST.CDS.2082.
- H2O + 4gubut ⇌ Urea + 4-Aminobutanoate in the cytosol. 4 Guanidinobutanoate amidinohydrolase (EC 3.5.3.7), encoded by Pseudomonas_E_iridis_S13_bc10__testmultiplegenomes.RAST.CDS.3002.
- H2O + NAD+ + N2-Succinyl-L-glutamate 5-semialdehyde → 2 H+ + NADH + N2-Succinyl-L-glutamate in the cytosol. N succinyl L glutamate 5 semialdehyde NAD plus oxidoreductase (EC 1.2.1.-, 1.2.1.71), encoded by Pseudomonas_E_iridis_S13_bc10__testmultiplegenomes.RAST.CDS.203.
- L-Glutamate 5-semialdehyde → H2O + H+ + 1-Pyrroline-5-carboxylate in the cytosol. R03314, encoded by unknown gene.
- H+ + L-Arginine → CO2 + Agmatine in the cytosol. L arginine carboxy lyase agmatine forming (EC 4.1.1.19), encoded by Pseudomonas_E_iridis_S13_bc10__testmultiplegenomes.RAST.CDS.3820.
- H2O + Agmatine → Ammonium + ncptrc in the cytosol. Agmatine iminohydrolase (EC 3.5.3.12), encoded by Pseudomonas_E_iridis_S13_bc10__testmultiplegenomes.RAST.CDS.4189 or Pseudomonas_E_iridis_S13_bc10__testmultiplegenomes.RAST.CDS.4190.
- H2O + 2 H+ + ncptrc → CO2 + Ammonium + Putrescine in the cytosol. N Carbamoylputrescine amidohydrolase (EC 3.5.1.53), encoded by Pseudomonas_E_iridis_S13_bc10__testmultiplegenomes.RAST.CDS.4191 or Pseudomonas_E_iridis_S13_bc10__testmultiplegenomes.RAST.CDS.5583.
- Succinyl-CoA + L-Arginine → H+ + CoA + N2-Succinyl-L-arginine in the cytosol. succinyl CoA L arginine N2 succinyltransferase (EC 2.3.1.109), encoded by (Pseudomonas_E_iridis_S13_bc10__testmultiplegenomes.RAST.CDS.2191 or Pseudomonas_E_iridis_S13_bc10__testmultiplegenomes.RAST.CDS.201) or (Pseudomonas_E_iridis_S13_bc10__testmultiplegenomes.RAST.CDS.2192 or Pseudomonas_E_iridis_S13_bc10__testmultiplegenomes.RAST.CDS.202).
- 2 H2O + 2 H+ + N2-Succinyl-L-arginine → CO2 + 2 Ammonium + N2-Succinyl-L-ornithine in the cytosol. N2 succinyl L arginine iminohydrolase decarboxylating (EC 2.6.1.69, 3.5.3.23), encoded by Pseudomonas_E_iridis_S13_bc10__testmultiplegenomes.RAST.CDS.204.
- H2O + NADP+ + 4-Aminobutanal → 2 H+ + NADPH + 4-Aminobutanoate in the cytosol. 4 Aminobutyraldehyde NAD plus oxidoreductase (EC 1.2.1.3), encoded by Pseudomonas_E_iridis_S13_bc10__testmultiplegenomes.RAST.CDS.4705 or Pseudomonas_E_iridis_S13_bc10__testmultiplegenomes.RAST.CDS.5273 or Pseudomonas_E_iridis_S13_bc10__testmultiplegenomes.RAST.CDS.1137 or Pseudomonas_E_iridis_S13_bc10__testmultiplegenomes.RAST.CDS.4892.
- H2O + NAD+ + 4-Aminobutanal → 2 H+ + NADH + 4-Aminobutanoate in the cytosol. 4 aminobutanal NAD plus 1 oxidoreductase (EC 1.2.1.-, 1.2.1.19, 1.2.1.3), encoded by Pseudomonas_E_iridis_S13_bc10__testmultiplegenomes.RAST.CDS.4705 or Pseudomonas_E_iridis_S13_bc10__testmultiplegenomes.RAST.CDS.1137 or Pseudomonas_E_iridis_S13_bc10__testmultiplegenomes.RAST.CDS.5273 or Pseudomonas_E_iridis_S13_bc10__testmultiplegenomes.RAST.CDS.4892.
- H2O + H+ + Creatinine ⇌ Ammonium + methhydntn in the cytosol. Creatinine iminohydrolase (EC 3.5.4.1, 3.5.4.21), encoded by Pseudomonas_E_iridis_S13_bc10__testmultiplegenomes.RAST.CDS.712.
- H2O + 4 Guanidinobutanamide → Ammonium + 4gubut in the cytosol. 4 Guanidinobutanamide amidohydrolase (EC 3.5.1.4), encoded by Pseudomonas_E_iridis_S13_bc10__testmultiplegenomes.RAST.CDS.5080 or Pseudomonas_E_iridis_S13_bc10__testmultiplegenomes.RAST.CDS.5696.
- H2O + NAD+ + Gamma-glutamyl-gamma-butyraldehyde → 2 H+ + NADH + Gamma-glutamyl-gamma aminobutyric acid in the cytosol. R07417 (EC 1.2.1.-), encoded by Pseudomonas_E_iridis_S13_bc10__testmultiplegenomes.RAST.CDS.2080.
- H2O + NADP+ + Gamma-glutamyl-gamma-butyraldehyde → 2 H+ + NADPH + Gamma-glutamyl-gamma aminobutyric acid in the cytosol. R07418 (EC 1.2.1.-), encoded by Pseudomonas_E_iridis_S13_bc10__testmultiplegenomes.RAST.CDS.2080.